felinine and 3-methyl-3-sulfanylbutan-1-ol biosynthesis in Serinicoccus marinus
Subsystem of Serinicoccus-marinus (paromita98/RECONSTRUCTION-OF-GENOME-SCALE-METABOLIC-MODEL), a genome-scale metabolic model of Serinicoccus marinus. It holds 8 reactions and 3 genes.

1. glutathione gamma-glutamylaminopeptidase, EC 3.4.19.13
   H2O + GSH → L-Glutamate + Cys-Gly  (cytosol)

2. L-Cysteine hydrogen-sulfide-lyase (deaminating; pyruvate-forming), EC 4.4.1.1, 4.2.1.15
   H2O + L-Cysteine → H+ + Pyruvate + NH3 + H2S  (cytosol)
   Genes: NZ_CP043808_1_2848723_2850042 or NZ_CP043808_1_2942709_2941543 or NZ_CP043808_1_397214_396249

3. L-Cystine L-Cysteine-lyase (deaminating), EC 4.4.1.1, 4.2.1.15
   H2O + L-Cystine ⇌ Pyruvate + NH3 + Thiocysteine  (cytosol)
   Genes: NZ_CP043808_1_2848723_2850042 or NZ_CP043808_1_2942709_2941543 or NZ_CP043808_1_397214_396249

4. Cystathionine L-homocysteine-lyase (deaminating), EC 4.4.1.13, 4.4.1.6, 4.4.1.8
   H2O + Cystathionine → Pyruvate + NH3 + Homocysteine  (cytosol)

5. Selenocystathionine L-homocysteine-lyase (deaminating), EC 4.4.1.13, 4.4.1.6, 4.4.1.8
   H2O + Selenocystathionine → Pyruvate + NH3 + Selenohomocysteine  (cytosol)

6. S-Alkyl-L-cysteine alkylthiol-lyase (deaminating), EC 4.4.1.13, 4.4.1.6, 4.4.1.8
   H2O + H+ + S-Alkyl-L-cysteine → Pyruvate + NH3 + Alkyl thiol  (cytosol)

7. RS-CH2-CH(NH3+)COO- thiol-lyase (deaminating), EC 4.4.1.13, 4.4.1.6, 4.4.1.8
   H2O + H+ + S-Aryl-L-cysteine → Pyruvate + NH3 + RSH  (cytosol)

8. L-cystathionine L-homocysteine-lyase (deaminating; pyruvate-forming), EC 4.4.1.13, 4.4.1.6, 4.4.1.8
   H2O + (2R)-2-azaniumyl-4-{[(2R)-2-azaniumyl-2-carboxylatoethyl]sulfanyl}butanoate → Pyruvate + NH3 + Homocysteine  (cytosol)

Genes: NZ_CP043808_1_2848723_2850042, NZ_CP043808_1_2942709_2941543, NZ_CP043808_1_397214_396249